Transport in an organism or community that the file does not name (part 1 of 2)
Subsystem of Leaf41 (apachecolab/GEM-Generation-Pipeline), a genome-scale metabolic model of an organism or community that the file does not name. It holds 189 reactions and 87 genes.

- (S)-Propane-1,2-diol [extracellular space] <-> (S)-Propane-1,2-diol [cytosol]. S-Propane-1,2-diol facilitated transport, no gene assigned. MetaNetX MNXR94684.
- 4-Hydroxybenzoate [extracellular space] <-> 4-Hydroxybenzoate [periplasm]. 4-Hydroxybenzoate transport (extracellular), encoded by WP_056848413.1 or WP_056848981.1. MetaNetX MNXR95013.
- Trans 4 Hydroxy L proline [extracellular space] <-> Trans 4 Hydroxy L proline [cytosol]. Trans-4-Hydroxy-L-proline transport (transport mechanism unknown - evidence from biolog data), no gene assigned. MetaNetX MNXR95022.
- Acetaldehyde [extracellular space] <-> Acetaldehyde [cytosol]. Acetaldehyde reversible transport, spontaneous (no gene). MetaNetX MNXR95212.
- Acetaldehyde [periplasm] <-> Acetaldehyde [cytosol]. Acetaldehyde reversible transport (periplasm), spontaneous (no gene). MetaNetX MNXR95212.
- Acetate [periplasm] + H+ [periplasm] -> Acetate [cytosol] + H+ [cytosol]. Acetate reversible transport via proton symport (periplasm), no gene assigned. MetaNetX MNXR95429.
- 2-Oxoglutarate [extracellular space] + H+ [extracellular space] -> 2-Oxoglutarate [cytosol] + H+ [cytosol]. 2 oxoglutarate reversible transport via symport, encoded by WP_200926305.1. Rhea 29011, 29012; MetaNetX MNXR95661.
- 2-Oxoglutarate [extracellular space] <-> 2-Oxoglutarate [periplasm]. Alpha-ketoglutarate transport via diffusion (extracellular to periplasm), no gene assigned. MetaNetX MNXR95663.
- L-Arginine [extracellular space] + H+ [extracellular space] -> L-Arginine [cytosol] + H+ [cytosol]. L arganine reversible transport via proton symport, encoded by WP_056849403.1. MetaNetX MNXR95953.
- L-Arginine [cytosol] + H+ [periplasm] -> L-Arginine [periplasm] + H+ [cytosol]. L-arginine transport out via proton antiport (cytoplasm to periplasm), no gene assigned. MetaNetX MNXR95954.
- L-Arginine [periplasm] + ATP [cytosol] + H_2O [cytosol] -> ADP [cytosol] + L-Arginine [cytosol] + H+ [cytosol] + Phosphate [cytosol]. L-arginine transport via ABC system (periplasm) (EC 3.6.3.21), encoded by WP_056850033.1. Rhea 29879, 29880; MetaNetX MNXR95952.
- L-Asparagine [extracellular space] <-> L-Asparagine [periplasm]. L-asparagine transport via diffusion (extracellular to periplasm), no gene assigned. MetaNetX MNXR96069.
- Arsenate [extracellular space] <-> Arsenate [periplasm]. Arsenate transporter (extracellular to periplasm), encoded by WP_056848413.1 or WP_056848981.1. MetaNetX MNXR96076.
- D-Aspartate [cytosol] <-> D-Aspartate [extracellular space]. D-aspartate transport, extracellular, no gene assigned. MetaNetX MNXR96081.
- L-Aspartate [periplasm] + 2 H+ [periplasm] -> L-Aspartate [cytosol] + 2 H+ [cytosol]. Aspartate transport via proton symport (2 H) (periplasm), encoded by WP_200926421.1. Rhea 29287, 29288; MetaNetX MNXR96104.
- L-Aspartate [extracellular space] + H+ [extracellular space] -> L-Aspartate [cytosol] + H+ [cytosol]. L aspartate reversible transport via proton symport, encoded by WP_200926421.1. MetaNetX MNXR96106.
- ADP [cytosol] + 4 H+ [periplasm] + Phosphate [cytosol] <-> ATP [cytosol] + H_2O [cytosol] + 3 H+ [cytosol]. ATP synthase (four protons for one ATP) (periplasm) (EC 3.6.3.14), encoded by WP_056850999.1 or WP_056851590.1. MetaNetX MNXR153059.
- S-Adenosyl-L-homocysteine + H_2O <-> Adenosine + L-Homocysteine in the cytosol. Adenosylhomocysteinase (EC 3.3.1.1), encoded by WP_056848511.1. Rhea 21708, 21709; KEGG R00192; MetaNetX MNXR190611.
- H_2O + Se-Adenosylselenohomocysteine <-> Adenosine + Selenohomocysteine in the cytosol. Se-Adenosylselenohomocysteine hydrolase (EC 3.3.1.1), no gene assigned. KEGG R04936; MetaNetX MNXR188834.
- Gly pro L C7H12N2O3 + H_2O -> Glycine + H+ + L-Proline in the cytosol. Aminopeptidase, encoded by WP_056851112.1. MetaNetX MNXR137142.
- L-Arginine [extracellular space] + ATP [cytosol] + H_2O [cytosol] -> ADP [cytosol] + L-Arginine [cytosol] + H+ [cytosol] + Phosphate [cytosol]. L-arginine transport via ABC system (EC 3.6.3.21), encoded by WP_056851566.1. Rhea 29879, 29880; MetaNetX MNXR95952.
- L-Aspartate [extracellular space] + ATP [cytosol] + H_2O [cytosol] -> ADP [cytosol] + L-Aspartate [cytosol] + H+ [cytosol] + Phosphate [cytosol]. L-aspartate transport via ABC system (EC 3.6.3.21), encoded by WP_056849569.1. Rhea 29039, 29040; MetaNetX MNXR96103.
- L-Aspartate [periplasm] + ATP [cytosol] + H_2O [cytosol] -> ADP [cytosol] + L-Aspartate [cytosol] + H+ [cytosol] + Phosphate [cytosol]. L-aspartate transport via ABC system (periplasm) (EC 3.6.3.21), encoded by WP_056850643.1. Rhea 29039, 29040; MetaNetX MNXR96103.
- ATP [cytosol] + Calcium [extracellular space] + H_2O [cytosol] -> ADP [cytosol] + Calcium [cytosol] + H+ [cytosol] + Phosphate [cytosol]. Calcium transport via ABC system (EC 3.6.3.8), no gene assigned. Rhea 18105, 18106; MetaNetX MNXR96434.
- ATP [cytosol] + Cadmium [cytosol] + H_2O [cytosol] -> ADP [cytosol] + Cadmium [extracellular space] + H+ [cytosol] + Phosphate [cytosol]. Cadmium transport out via ABC system (EC 3.6.3.3, 3.6.3.46), encoded by WP_056849529.1. Rhea 12132, 12133; MetaNetX MNXR96495.
- ATP [cytosol] + Choline [extracellular space] + H_2O [cytosol] -> ADP [cytosol] + Choline [cytosol] + H+ [cytosol] + Phosphate [cytosol]. Choline transport via ABC system, encoded by WP_056850177.1 or (WP_056850033.1 and WP_056850176.1) or (WP_056850010.1 and WP_056850176.1 and WP_056850177.1). Rhea 38715, 38716; MetaNetX MNXR96691.
- ATP [cytosol] + Chsterol c [extracellular space] + H_2O [cytosol] -> ADP [cytosol] + Chsterol c [cytosol] + H+ [cytosol] + Phosphate [cytosol]. MNXR1163, no gene assigned. MetaNetX MNXR96714.
- ATP [cytosol] + Cobalt [extracellular space] + H_2O [cytosol] -> ADP [cytosol] + Cobalt [cytosol] + H+ [cytosol] + Phosphate [cytosol]. Cobalt transport via ABC system, encoded by WP_056850614.1 or WP_056850643.1. Rhea 32779, 32780; MetaNetX MNXR96862.
- Cobalt [cytosol] <-> Cobalt [extracellular space]. Cobalt (Co+2) transport via diffusion (extracellular to cytoplasm), encoded by WP_056849292.1. Rhea 28578, 28579; MetaNetX MNXR96821.
- Cobalt [extracellular space] <-> Cobalt [periplasm]. Cobalt (Co+2) transport via diffusion (extracellular to periplasm), encoded by WP_056848413.1 or WP_056848981.1. Rhea 28578, 28579; MetaNetX MNXR96821.
- ATP [cytosol] + Cobalt [periplasm] + H_2O [cytosol] -> ADP [cytosol] + Cobalt [cytosol] + H+ [cytosol] + Phosphate [cytosol]. Cobalt II transport via ABC system periplasm I, encoded by WP_056848199.1. Rhea 32779, 32780; MetaNetX MNXR96862.
- ATP [cytosol] + L-Carnitine [extracellular space] + H_2O [cytosol] -> ADP [cytosol] + L-Carnitine [cytosol] + H+ [cytosol] + Phosphate [cytosol]. L-carnitine transport via ABC system, encoded by WP_056850177.1. Rhea 38719, 38720; MetaNetX MNXR96905.
- ATP [cytosol] + Copper [periplasm] + H_2O [cytosol] -> ADP [cytosol] + Copper [cytosol] + H+ [cytosol] + Phosphate [cytosol]. Copper transport via ABC system (periplasm) (EC 3.6.3.4), encoded by WP_056849930.1. Rhea 10376, 10377; MetaNetX MNXR96952.
- ATP [cytosol] + Copper [cytosol] + H_2O [cytosol] -> ADP [cytosol] + Copper [extracellular space] + H+ [cytosol] + Phosphate [cytosol]. Copper export via ATPase (EC 3.6.3.4), encoded by WP_056849930.1. Rhea 10376, 10377; MetaNetX MNXR96950.
- ATP [cytosol] + L-Cysteine [extracellular space] + H_2O [cytosol] -> ADP [cytosol] + L-Cysteine [cytosol] + H+ [cytosol] + Phosphate [cytosol]. L-cysteine transport via ABC system (EC 3.6.3.21), encoded by WP_056851566.1. Rhea 29783, 29784; MetaNetX MNXR151386.
- Ala L asp L [extracellular space] + ATP [cytosol] + H_2O [cytosol] -> ADP [cytosol] + Ala L asp L [cytosol] + H+ [cytosol] + Phosphate [cytosol]. Dipeptide transport via ABC system  ala asp, encoded by WP_056849367.1 or (WP_056848685.1 and WP_056850990.1 and WP_056851982.1). Rhea 37263, 37264; MetaNetX MNXR97467.
- ATP [cytosol] + Gly glu L [extracellular space] + H_2O [cytosol] -> ADP [cytosol] + Gly glu L [cytosol] + H+ [cytosol] + Phosphate [cytosol]. Dipeptide transport via ABC system  gly glu, encoded by WP_056849367.1 or (WP_056848685.1 and WP_056850990.1 and WP_056851982.1). MetaNetX MNXR97468.
- ATP [cytosol] + H_2O [cytosol] + Met L ala L C8H16N2O3S [extracellular space] -> ADP [cytosol] + H+ [cytosol] + Met L ala L C8H16N2O3S [cytosol] + Phosphate [cytosol]. Dipeptide transport via ABC system  met ala, encoded by WP_056849367.1 or (WP_056848685.1 and WP_056850990.1 and WP_056851982.1). MetaNetX MNXR97470.
- ATP [cytosol] + Gly pro L C7H12N2O3 [extracellular space] + H_2O [cytosol] -> ADP [cytosol] + Gly pro L C7H12N2O3 [cytosol] + H+ [cytosol] + Phosphate [cytosol]. Dipeptide transport via ABC system  gly pro L, encoded by WP_056849367.1 or (WP_056848685.1 and WP_056850990.1 and WP_056851982.1). MetaNetX MNXR97472.
- Ala L glu L [extracellular space] + ATP [cytosol] + H_2O [cytosol] -> ADP [cytosol] + Ala L glu L [cytosol] + H+ [cytosol] + Phosphate [cytosol]. Dipeptide transport via ABC system  ala glu, encoded by WP_056849367.1 or (WP_056848685.1 and WP_056850990.1 and WP_056851982.1). MetaNetX MNXR97474.
- ATP [cytosol] + Gly asn L [extracellular space] + H_2O [cytosol] -> ADP [cytosol] + Gly asn L [cytosol] + H+ [cytosol] + Phosphate [cytosol]. Dipeptide transport via ABC system  gly asn, encoded by WP_056849367.1 or (WP_056848685.1 and WP_056850990.1 and WP_056851982.1). MetaNetX MNXR97479.
- ATP [cytosol] + Deoxyribose [extracellular space] + H_2O [cytosol] -> ADP [cytosol] + Deoxyribose [cytosol] + H+ [cytosol] + Phosphate [cytosol]. Deoxyribose transport via ABC system, encoded by WP_056848099.1. MetaNetX MNXR153396.
- ATP [cytosol] + Iron (II) [extracellular space] + H_2O [cytosol] -> ADP [cytosol] + Iron (II) [cytosol] + H+ [cytosol] + Phosphate [cytosol]. Iron (II) transport via ABC system, encoded by WP_056848351.1 or WP_056850643.1 or WP_082454864.1. MetaNetX MNXR99504.
- ATP [cytosol] + Iron (III) [extracellular space] + H_2O [cytosol] -> ADP [cytosol] + Iron (III) [cytosol] + H+ [cytosol] + Phosphate [cytosol]. Iron (III) transport via ABC system (EC 3.6.3.30), encoded by WP_056849705.1 or WP_056850219.1 or WP_056850957.1. Rhea 12332, 12333; MetaNetX MNXR99525.
- ATP [cytosol] + L-Glutamine [extracellular space] + H_2O [cytosol] -> ADP [cytosol] + L-Glutamine [cytosol] + H+ [cytosol] + Phosphate [cytosol]. L-glutamine transport via ABC system (EC 3.6.3.21), encoded by WP_056851566.1. Rhea 29895, 29896; MetaNetX MNXR100258.
- ATP [cytosol] + L-Glutamine [periplasm] + H_2O [cytosol] -> ADP [cytosol] + L-Glutamine [cytosol] + H+ [cytosol] + Phosphate [cytosol]. L-glutamine transport via ABC system (periplasm) (EC 3.6.3.21), encoded by WP_056851251.1. Rhea 29895, 29896; MetaNetX MNXR100258.
- ATP [cytosol] + L-Glutamate [extracellular space] + H_2O [cytosol] -> ADP [cytosol] + L-Glutamate [cytosol] + H+ [cytosol] + Phosphate [cytosol]. L-glutamate transport via ABC system (EC 3.6.3.21), encoded by WP_056849569.1 or WP_056851566.1. Rhea 29035, 29036; MetaNetX MNXR100299.
- 4-Aminobutanoate [cytosol] + L-Glutamate [extracellular space] <-> 4-Aminobutanoate [extracellular space] + L-Glutamate [cytosol]. 4-aminobutyrate/glutamate antiport, no gene assigned. Rhea 28919, 28920; MetaNetX MNXR100276.
- ATP [cytosol] + L-Glutamate [periplasm] + H_2O [cytosol] -> ADP [cytosol] + L-Glutamate [cytosol] + H+ [cytosol] + Phosphate [cytosol]. L-glutamate transport via ABC system (periplasm) (EC 3.6.3.21), encoded by WP_056850643.1. Rhea 29035, 29036; MetaNetX MNXR100299.
- ATP [cytosol] + Glycine betaine [extracellular space] + H_2O [cytosol] -> ADP [cytosol] + Glycine betaine [cytosol] + H+ [cytosol] + Phosphate [cytosol]. Glycine betaine transport via ABC system, encoded by WP_056850177.1 or WP_056850643.1 or (WP_056850033.1 and WP_056850176.1) or (WP_056850010.1 and WP_056850176.1 and WP_056850177.1). Rhea 32783, 32784; MetaNetX MNXR100314.
- ATP [cytosol] + Gly-Cys [extracellular space] + H_2O [cytosol] -> ADP [cytosol] + Gly-Cys [cytosol] + Phosphate [cytosol]. Gly-Cys ABC transporters, encoded by WP_056849367.1. MetaNetX MNXR157862.
- ATP [cytosol] + Gly-Tyr [extracellular space] + H_2O [cytosol] -> ADP [cytosol] + Gly-Tyr [cytosol] + Phosphate [cytosol]. Gly-Try ABC transporters, encoded by WP_056849367.1. MetaNetX MNXR157889.
- H_2O [extracellular space] <-> H_2O [cytosol]. H2O transport via diffusion, encoded by WP_235527329.1 (can also be spontaneous). Rhea 29667, 29668; MetaNetX MNXR98641.
- H_2O [periplasm] <-> H_2O [cytosol]. H2O transport via diffusion (periplasm), encoded by WP_056850053.1 (can also be spontaneous). Rhea 29667, 29668; MetaNetX MNXR98641.
- ATP [cytosol] + H_2O [cytosol] + L-Histidine [periplasm] -> ADP [cytosol] + H+ [cytosol] + L-Histidine [cytosol] + Phosphate [cytosol]. L-histidine transport via ABC system (periplasm) (EC 3.6.3.21), encoded by WP_056850033.1. Rhea 29891, 29892; MetaNetX MNXR100644.
- ATP [cytosol] + H_2O [cytosol] + Potassium [periplasm] -> ADP [cytosol] + H+ [periplasm] + Potassium [cytosol] + Phosphate [cytosol]. H+/K+ gastric/non-gastric P-ATPase and ABC ATPase (periplasm) (EC 3.6.3.10, 3.6.3.12), encoded by WP_056851603.1 and WP_056851808.1. Rhea 16777, 16778; MetaNetX MNXR100657.
- H+ [periplasm] + Potassium [cytosol] -> H+ [cytosol] + Potassium [periplasm]. Potassium transport out via proton antiport (periplasm), encoded by WP_056851533.1. Rhea 29467, 29468; MetaNetX MNXR100939.
- Cadmium [cytosol] + H+ [periplasm] + Potassium [periplasm] -> Cadmium [periplasm] + H+ [cytosol] + Potassium [cytosol]. Cadmium (Cd+2) transport out via proton antiport (periplasm), encoded by WP_056850936.1 or (WP_056849960.1 and WP_056849961.1). MetaNetX MNXR96498.
- Potassium [cytosol] + Ammonium [periplasm] -> Potassium [periplasm] + Ammonium [cytosol]. Ammonium transport out via K+ antiport (periplasm), encoded by WP_056849407.1. MetaNetX MNXR101952.
- ATP [cytosol] + H_2O [cytosol] + Potassium [periplasm] -> ADP [cytosol] + H+ [cytosol] + Potassium [cytosol] + Phosphate [cytosol]. Potassium ABC transporter (periplasm) (EC 3.6.3.10, 3.6.3.12), encoded by WP_056851480.1 or (WP_056851480.1 and WP_056851482.1 and WP_056851808.1). Rhea 16777, 16778; MetaNetX MNXR100657.
- H+ [periplasm] + Potassium [periplasm] + Zinc [cytosol] -> H+ [cytosol] + Potassium [cytosol] + Zinc [periplasm]. Zinc transport out via antiport (periplasm), encoded by WP_056850936.1 or (WP_056849960.1 and WP_056849961.1). MetaNetX MNXR105279.
- ATP [cytosol] + H_2O [cytosol] + Potassium [extracellular space] -> ADP [cytosol] + H+ [cytosol] + Potassium [cytosol] + Phosphate [cytosol]. Potassium ABC transporter (EC 3.6.3.10, 3.6.3.12), encoded by (WP_056851480.1 and WP_056851808.1) or (WP_056851479.1 and WP_056851480.1 and WP_056851808.1) or (WP_056851480.1 and WP_056851604.1 and WP_056851808.1). Rhea 16777, 16778; MetaNetX MNXR100657.
- L-alanine-L-glutamate + H_2O -> L-Alanine + L-Glutamate in the cytosol. L-alanyl-gamma-L-glutamate peptidase (EC 3.4.13.18), no gene assigned. Rhea 29335, 29336; MetaNetX MNXR101011.
- ATP [cytosol] + H_2O [cytosol] + L-Lysine [periplasm] -> ADP [cytosol] + H+ [cytosol] + L-Lysine [cytosol] + Phosphate [cytosol]. L-lysine transport via ABC system (periplasm) (EC 3.6.3.21), encoded by WP_056849549.1 or WP_056850033.1. Rhea 29887, 29888; MetaNetX MNXR101265.
- ATP [cytosol] + H_2O [cytosol] + Mannotriose (beta-1,4) [extracellular space] -> ADP [cytosol] + H+ [cytosol] + Mannotriose (beta-1,4) [cytosol] + Phosphate [cytosol]. Mannotriose transport via ABC transporter, no gene assigned. MetaNetX MNXR101398.
- ATP [cytosol] + H_2O [cytosol] + D-Methionine [extracellular space] -> ADP [cytosol] + H+ [cytosol] + D-Methionine [cytosol] + Phosphate [cytosol]. D-methionine transport via ABC system, encoded by WP_056850010.1 or WP_056851566.1. Rhea 29767, 29768; MetaNetX MNXR101472.
- ATP [cytosol] + H_2O [cytosol] + L methionine R oxide [extracellular space] -> ADP [cytosol] + H+ [cytosol] + L methionine R oxide [cytosol] + Phosphate [cytosol]. L methionine R oxide transport via ABC system, encoded by WP_056850010.1 or WP_056851566.1. MetaNetX MNXR101487.
- ATP [cytosol] + H_2O [cytosol] + L-Methionine [extracellular space] -> ADP [cytosol] + H+ [cytosol] + L-Methionine [cytosol] + Phosphate [cytosol]. L-methionine transport via ABC system, encoded by WP_056850010.1 or WP_056851566.1. Rhea 29779, 29780; MetaNetX MNXR101489.
- ATP [cytosol] + H_2O [cytosol] + Magnesium [periplasm] -> ADP [cytosol] + H+ [cytosol] + Magnesium [cytosol] + Phosphate [cytosol]. Magnesium (Mg+2) ABC transporter (ubtake, periplasm) (EC 3.6.3.2), encoded by WP_056850688.1 and WP_056851313.1. Rhea 10260, 10261; MetaNetX MNXR101505.
- Magnesium [cytosol] <-> Magnesium [extracellular space]. Magnesium transport in/out via permease (no H+), encoded by WP_056848995.1 or WP_056849292.1 or WP_056850688.1 or WP_056851313.1. Rhea 29827, 29828; MetaNetX MNXR101507.
- ATP [cytosol] + H_2O [cytosol] + Manganese [extracellular space] -> ADP [cytosol] + H+ [cytosol] + Manganese [cytosol] + Phosphate [cytosol]. Manganese transport via ABC system (EC 3.6.3.35), encoded by WP_056848499.1 or WP_056851251.1. Rhea 17365, 17366; MetaNetX MNXR101680.
- ATP [cytosol] + H_2O [cytosol] + Molybdate [extracellular space] -> ADP [cytosol] + H+ [cytosol] + Molybdate [cytosol] + Phosphate [cytosol]. Molybdate transport via ABC system (EC 3.6.3.29), encoded by WP_008245473.1 or WP_056849549.1 or WP_056849668.1 or WP_056849795.1 or (WP_008245473.1 and WP_056849549.1) or (WP_056849668.1 and WP_056849795.1). Rhea 22020, 22021; MetaNetX MNXR101689.
- ATP [cytosol] + H_2O [cytosol] + Sodium [cytosol] -> ADP [cytosol] + H+ [cytosol] + Sodium [extracellular space] + Phosphate [cytosol]. Sodium transport out via ABC system (EC 3.6.3.15, 3.6.3.7), encoded by WP_056851366.1. Rhea 14633, 14634; MetaNetX MNXR101802.
- ATP [cytosol] + H_2O [cytosol] + Nickel [extracellular space] -> ADP [cytosol] + H+ [cytosol] + Nickel [cytosol] + Phosphate [cytosol]. Nickel transport via ABC system (EC 3.6.3.24), encoded by WP_056849569.1 or WP_056851982.1. Rhea 15557, 15558; MetaNetX MNXR101959.
- ATP [cytosol] + H_2O [cytosol] + Ornithine [periplasm] -> ADP [cytosol] + H+ [cytosol] + Ornithine [cytosol] + Phosphate [cytosol]. Ornithine transport via ABC system (periplasm) (EC 3.6.3.21), encoded by WP_056850033.1. Rhea 29883, 29884; MetaNetX MNXR102222.
- Ornithine [cytosol] + Putrescine [extracellular space] <-> Ornithine [extracellular space] + Putrescine [cytosol]. Putrescine/ornithine antiporter, encoded by WP_056849405.1. Rhea 28827, 28828; MetaNetX MNXR103336.
- Ornithine [extracellular space] <-> Ornithine [periplasm]. Ornithine transport via diffusion (extracellular to periplasm), no gene assigned. MetaNetX MNXR102223.
- ATP [cytosol] + H_2O [cytosol] + Phosphate [extracellular space] -> ADP [cytosol] + H+ [cytosol] + 2 Phosphate [cytosol]. Phosphate transport via ABC system (EC 3.6.3.27), encoded by WP_056848668.1 or WP_056850768.1. Rhea 24440, 24441; MetaNetX MNXR102870.
- ATP [cytosol] + H_2O [cytosol] + L-Proline [extracellular space] -> ADP [cytosol] + H+ [cytosol] + Phosphate [cytosol] + L-Proline [cytosol]. L-proline transport via ABC system, encoded by WP_056850033.1 or (WP_056850176.1 and WP_056850643.1). Rhea 29815, 29816; MetaNetX MNXR103210.
- ATP [cytosol] + H_2O [cytosol] + Putrescine [extracellular space] -> ADP [cytosol] + H+ [cytosol] + Phosphate [cytosol] + Putrescine [cytosol]. Putrescine transport via ABC system (EC 3.6.3.31), encoded by WP_056849668.1 or WP_056850957.1. Rhea 29995, 29996; MetaNetX MNXR103338.
- ATP [cytosol] + H_2O [cytosol] + Putrescine [periplasm] -> ADP [cytosol] + H+ [cytosol] + Phosphate [cytosol] + Putrescine [cytosol]. Putrescine transport via ABC system (periplasm) (EC 3.6.3.31), encoded by WP_056851578.1. Rhea 29995, 29996; MetaNetX MNXR103338.
- ATP [cytosol] + H_2O [cytosol] + D-Ribose [extracellular space] -> ADP [cytosol] + H+ [cytosol] + Phosphate [cytosol] + D-Ribose [cytosol]. D-ribose transport via ABC system (EC 3.6.3.17), encoded by WP_056848099.1 or WP_056851251.1 or (WP_056848775.1 and WP_056851578.1). Rhea 29903, 29904; MetaNetX MNXR146302.
- ATP [cytosol] + H_2O [cytosol] + D-Ribose [cytosol] -> ADP [cytosol] + H+ [cytosol] + Phosphate [cytosol] + D-Ribose [extracellular space]. D ribose transport out via ABC system, encoded by WP_056848099.1. Rhea 29903, 29904; MetaNetX MNXR104035.